TCA cycle VII (acetate-producers) in an organism or community that the file does not name
Subsystem of filtered-Reactions.tbl (DriesClose/Validation-PaRMMoSaHN), a genome-scale metabolic model of an organism or community that the file does not name. It holds 22 reactions and 7 genes.

1. acetyl-CoA:oxaloacetate C-acetyltransferase (thioester-hydrolysing) (rxn00256_c0), EC 2.3.3.3, 2.3.3.16, 2.3.3.1, 4.1.3.7
   H2O + Acetyl-CoA + Oxaloacetate => H+ + CoA + Citrate  (cytosol)
   Genes: MAHDIM_06865

2. citrate hydroxymutase (rxn00973_c0), EC 4.2.1.3, 4.2.1.4
   Citrate <=> Isocitrate  (cytosol)
   Genes: MAHDIM_03775

3. Isocitrate:NADP+ oxidoreductase (decarboxylating) (rxn00198_c0), EC 1.1.1.42
   NADP + Isocitrate => CO2 + 2-Oxoglutarate + NADPH  (cytosol)
   Genes: MAHDIM_03780

4. Isocitrate:NADP+ oxidoreductase (decarboxylating) (rxn01387_c0), EC 1.1.1.42
   NADP + Isocitrate <=> H+ + NADPH + Oxalosuccinate  (cytosol)
   Genes: MAHDIM_03780

5. oxalosuccinate carboxy-lyase (2-oxoglutarate-forming) (rxn00199_c0), EC 1.1.1.42
   H+ + Oxalosuccinate => CO2 + 2-Oxoglutarate  (cytosol)
   Genes: MAHDIM_03780

6. Isocitrate:NADP+ oxidoreductase (rxn15278_c0), EC 1.1.1.42
   NADP + D-threo-Isocitric acid <=> H+ + NADPH + Oxalosuccinate  (cytosol)
   Genes: MAHDIM_03780

7. Isocitrate:NADP+ oxidoreductase (rxn15279_c0), EC 1.1.1.42
   NADP + D-erythro-Isocitric acid <=> H+ + NADPH + Oxalosuccinate  (cytosol)
   Genes: MAHDIM_03780

8. isocitrate hydro-lyase (cis-aconitate-forming) (rxn01388_c0), EC 4.2.1.3, 4.2.1.4
   Isocitrate <=> H2O + cis-Aconitate  (cytosol)
   Genes: MAHDIM_03775

9. citrate hydro-lyase (cis-aconitate-forming) (rxn00974_c0), EC 4.2.1.3, 4.2.1.4
   Citrate <=> H2O + cis-Aconitate  (cytosol)
   Genes: MAHDIM_03775

10. isocitrate hydro-lyase (cis-aconitate-forming) (rxn15280_c0), EC 4.2.1.3, 4.2.1.4
   D-threo-Isocitric acid <=> H2O + cis-Aconitate  (cytosol)
   Genes: MAHDIM_03775

11. isocitrate hydro-lyase (cis-aconitate-forming) (rxn15281_c0), EC 4.2.1.3, 4.2.1.4
   D-erythro-Isocitric acid <=> H2O + cis-Aconitate  (cytosol)
   Genes: MAHDIM_03775

12. citrate hydroxymutase (rxn15171_c0), EC 4.2.1.3, 4.2.1.4
   Citrate <=> D-threo-Isocitric acid  (cytosol)
   Genes: MAHDIM_03775

13. Isocitrate:NADP+ oxidoreductase (decarboxylating) (rxn15022_c0), EC 1.1.1.42
   NADP + D-threo-Isocitric acid => CO2 + 2-Oxoglutarate + NADPH  (cytosol)
   Genes: MAHDIM_03780

14. citrate hydroxymutase (rxn15172_c0), EC 4.2.1.3, 4.2.1.4
   Citrate <=> D-erythro-Isocitric acid  (cytosol)
   Genes: MAHDIM_03775

15. Isocitrate:NADP+ oxidoreductase (decarboxylating) (rxn15023_c0), EC 1.1.1.42
   NADP + D-erythro-Isocitric acid => CO2 + 2-Oxoglutarate + NADPH  (cytosol)
   Genes: MAHDIM_03780

16. (S)-malate hydro-lyase (fumarate-forming) (rxn00799_c0), EC 4.2.1.2
   L-Malate <=> H2O + Fumarate  (cytosol)

17. fumarate reductase (rxn08527_c0), EC 1.3.5.1
   Fumarate + Menaquinol 8 => Succinate + Menaquinone 8  (cytosol)
   Genes: (MAHDIM_02485 or MAHDIM_07070 or MAHDIM_07075) and MAHDIM_06420

18. fumarate reductase complex (i.e. FRD, involved in anaerobic respiration, repressed in aerobic respiration) (rxn09272_c0), EC 1.3.5.1
   Succinate + Ubiquinone-8 => Fumarate + Ubiquinol-8  (cytosol)

19. fumarate reductase (rxn08528_c0), EC 1.3.5.1
   Fumarate + 2-Demethylmenaquinol 8 => Succinate + 2-Demethylmenaquinone 8  (cytosol)
   Genes: (MAHDIM_02485 or MAHDIM_07070 or MAHDIM_07075) and MAHDIM_06420

20. Succinic dehydrogenase (rxn09417_c0), EC 1.3.5.1
   Succinate + Ubiquinone-6 => Fumarate + Ubiquinol-6  (cytosol)

21. succinate dehydrogenase (menaquinol 7:0 proton) (rxn13706_c0), EC 1.3.5.1
   Fumarate [cytosol] + mql7 [extracellular space] <=> Succinate [cytosol] + Menaquinone 7 [extracellular space]
   Genes: (MAHDIM_02485 or MAHDIM_07070 or MAHDIM_07075) and MAHDIM_06420

22. succinate dehydrogenase (methylmenaquinol 7: 0proton) (rxn13707_c0), EC 1.3.5.1
   Fumarate [cytosol] + methymenaquinol 7 [extracellular space] => Succinate [cytosol] + methylmenaquinone 7 [extracellular space]
   Genes: (MAHDIM_02485 or MAHDIM_07070 or MAHDIM_07075) and MAHDIM_06420

Genes: MAHDIM_03780, MAHDIM_06865, MAHDIM_03775, MAHDIM_02485, MAHDIM_07070, MAHDIM_07075, MAHDIM_06420